Pyruvate metabolism in Rhodopseudomonas palustris (strain BisB5)
Subsystem of Path2Models BMID000000140332, a genome-scale metabolic model of Rhodopseudomonas palustris (strain BisB5). It holds 47 reactions and 95 genes.
The model assigns no subsystems; reactions are grouped by the KEGG pathway of their KEGG reaction, so a group may be only a fragment of its pathway. Arrows are two-way because the pipeline did not curate directions.

1. Acetyl-CoA:acetyl-CoA C-acetyltransferase, EC 2.3.1.16, 2.3.1.9
   CoA + acetoacetyl-CoA(4-) ⇌ 2 acetyl-CoA(4-)  (intracellular)
   Genes: RPD_0306 or RPD_0805 or RPD_1858 or RPD_3105 or RPD_3115 or RPD_3306 or RPD_3318 or RPD_3611 or RPD_3991

2. acetyl-CoA:enzyme N6-(dihydrolipoyl)lysine S-acetyltransferase, EC 2.3.1.12
   dihydrolipoylprotein + acetyl-CoA(4-) ⇌ CoA + [Dihydrolipoyllysine-residue acetyltransferase] S-acetyldihydrolipoyllysine  (intracellular)
   Genes: RPD_2809 or RPD_0550 or RPD_2214 or RPD_2807 or RPD_2811 or RPD_2812 or RPD_1510 or RPD_1511 or RPD_1512 or RPD_1514

3. R03270, EC 1.2.4.1
   H(+) + [Dihydrolipoyllysine-residue acetyltransferase] S-acetyldihydrolipoyllysine + Thiamine diphosphate ⇌ 2-Hydroxyethyl-ThPP + Enzyme N6-(lipoyl)lysine  (intracellular)
   Genes: RPD_2214 or RPD_2811 or RPD_2812 or RPD_0550 or RPD_2807 or RPD_2809 or RPD_1510 or RPD_1511 or RPD_1512 or RPD_1514

4. pyruvate:thiamin diphosphate acetaldehydetransferase (decarboxylating), EC 1.2.4.1, 2.2.1.6, 4.1.1.1
   H(+) + H(+) + pyruvate + Thiamine diphosphate ⇌ CO(2) + 2-Hydroxyethyl-ThPP  (intracellular)
   Genes: RPD_2214 or RPD_2811 or RPD_2812 or RPD_1101 or RPD_2098 or RPD_2100 or RPD_3594 or RPD_3688 or RPD_0550 or RPD_2807 or RPD_2809 or RPD_1510 or RPD_1511 or RPD_1512 or RPD_1514 or MetaCyc_GHDC_2855_MONOMER or MetaCyc_GHDC_2856_MONOMER

5. ATP:oxaloacetate carboxy-lyase (transphosphorylating;phosphoenolpyruvate-forming), EC 4.1.1.49
   CO(2) + ADP + phosphoenolpyruvate ⇌ ATP + oxaloacetate  (intracellular)
   Genes: RPD_0365 or RPD_1876 or MetaCyc_GHDC_377_MONOMER

6. (S)-malate:NAD+ oxidoreductase, EC 1.1.1.299, 1.1.1.37, 1.1.1.38
   H(+) + NADH(2-) + oxaloacetate ⇌ NAD(+) + (S)-malate  (intracellular)
   Genes: RPD_0535 or MetaCyc_GHDC_549_MONOMER

7. (S)-malate hydro-lyase (fumarate-forming), EC 4.2.1.2
   H2O + fumarate(2-) ⇌ (S)-malate  (intracellular)
   Genes: RPD_1708 or RPD_3360 or MetaCyc_GHDC_3418_MONOMER

8. (S)-Malate:NADP+ oxidoreductase(oxaloacetate-decarboxylating), EC 1.1.1.38, 1.1.1.39, 1.1.1.40, 4.1.1.3
   CO(2) + pyruvate + NADPH ⇌ NADP(+) + (S)-malate  (intracellular)
   Genes: RPD_2946 or MetaCyc_GHDC_3647_MONOMER or MetaCyc_GHDC_2995_MONOMER

9. acetyl-CoA:glyoxylate C-acetyltransferase (thioester-hydrolysing, carboxymethyl-forming), EC 2.3.3.9, 4.1.3.2
   H2O + acetyl-CoA(4-) + glyoxylate ⇌ H(+) + CoA + (S)-malate  (intracellular)
   Genes: RPD_1375 or MetaCyc_GHDC_1398_MONOMER

10. (S)-malate:NAD+ oxidoreductase (decarboxylating), EC 1.1.1.38, 1.1.1.39, 1.1.1.40, 4.1.1.3
   NAD(+) + (S)-malate ⇌ NADH(2-) + CO(2) + pyruvate  (intracellular)
   Genes: RPD_2946 or MetaCyc_GHDC_3647_MONOMER

11. pyruvate:ferredoxin 2-oxidoreductase (CoA-acetylating), EC 1.2.7.-, 1.2.7.1
   H(+) + CO(2) + reduced ferredoxin + acetyl-CoA(4-) ⇌ CoA + oxidized ferredoxin + pyruvate  (intracellular)
   Genes: RPD_1510 or RPD_1511 or RPD_1512 or RPD_1514 or RPD_0550 or RPD_2214 or RPD_2807 or RPD_2809 or RPD_2811 or RPD_2812 or RPD_0959 or MetaCyc_GHDC_1536_MONOMER or MetaCyc_GHDC_1537_MONOMER or MetaCyc_GHDC_1557_MONOMER or MetaCyc_GHDC_4072_MONOMER or MetaCyc_GHDC_4075_MONOMER

12. ATP:pyruvate 2-O-phosphotransferase, EC 2.7.1.40
   pyruvate + ATP ⇌ H(+) + ADP + phosphoenolpyruvate  (intracellular)
   Genes: RPD_1402 or RPD_2327 or RPD_2961 or MetaCyc_GHDC_1425_MONOMER or MetaCyc_GHDC_2362_MONOMER

13. phosphate:oxaloacetate carboxy-lyase (adding phosphate;phosphoenolpyruvate-forming), EC 4.1.1.31
   H(+) + oxaloacetate + phosphate ⇌ CO(2) + H2O + phosphoenolpyruvate  (intracellular)
   Genes: RPD_1876 or RPD_0365

14. GTP:oxaloacetate carboxy-lyase (adding GTP;phosphoenolpyruvate-forming), EC 4.1.1.32
   H(+) + oxaloacetate + GTP ⇌ CO(2) + GDP(2-) + phosphoenolpyruvate  (intracellular)
   Genes: RPD_0365 or RPD_1876

15. ITP:oxaloacetate carboxy-lyase (adding ITP; phosphoenolpyruvate-forming), EC 4.1.1.32, 4.1.1.49
   H(+) + CO(2) + phosphoenolpyruvate + IDP ⇌ ITP(3-) + oxaloacetate  (intracellular)
   Genes: RPD_0365 or RPD_1876

16. (S)-Lactate:oxaloacetate oxidoreductase, EC 1.1.99.7
   pyruvate + (S)-malate ⇌ (S)-lactate + oxaloacetate  (intracellular)
   Genes: RPD_3916

17. (S)-Lactate:ferricytochrome-c 2-oxidoreductase, EC 1.1.2.3
   2 H(+) + pyruvate + 2 ferrocytochrome c ⇌ (S)-lactate + 2 ferricytochrome c  (intracellular)
   Genes: RPD_3916

18. (R)-Lactate:ferricytochrome-c 2-oxidoreductase, EC 1.1.2.4
   2 H(+) + pyruvate + 2 ferrocytochrome c ⇌ 2 ferricytochrome c + (R)-lactate  (intracellular)
   Genes: RPD_3364

19. (R)-S-Lactoylglutathione hydrolase, EC 3.1.2.6
   H(+) + (R)-lactate + glutathione ⇌ (R)-S-lactoylglutathionate(1-) + H2O  (intracellular)
   Genes: RPD_0093 or MetaCyc_GHDC_95_MONOMER

20. (R)-S-Lactoylglutathione methylglyoxal-lyase (isomerizing), EC 4.4.1.5
   methylglyoxal + glutathione ⇌ (R)-S-lactoylglutathionate(1-)  (intracellular)
   Genes: RPD_2528

21. (R)-Lactaldehyde:NAD+ 2-oxidoreductase, EC 1.2.1.21, 1.2.1.23
   H2O + NAD(+) + (R)-lactaldehyde ⇌ 2 H(+) + NADH(2-) + (R)-lactate  (intracellular)

22. (R)-Lactate:NAD+ oxidoreductase, EC 1.1.1.28
   H(+) + NADH(2-) + pyruvate ⇌ (R)-lactate + NAD(+)  (intracellular)

23. Acetaldehyde:NAD+ oxidoreductase, EC 1.17.1.4, 1.2.1.18, 1.2.1.19, 1.2.1.21, 1.2.1.22, 1.2.1.24, 1.2.1.28, 1.2.1.3, 1.2.1.31, 1.2.1.32, 1.2.1.36, 1.2.1.39, 1.2.1.41, 1.2.1.46, 1.2.1.47, 1.2.1.48, 1.2.1.5, 1.2.1.69, 1.2.1.8, 1.5.1.12
   H2O + acetaldehyde + NAD(+) ⇌ 2 H(+) + NADH(2-) + acetate  (intracellular)
   Genes: RPD_2215 or MetaCyc_GHDC_1528_MONOMER or MetaCyc_GHDC_1860_MONOMER or MetaCyc_GHDC_2246_MONOMER

24. ATP:acetate phosphotransferase, EC 2.7.2.1, 2.7.2.15
   acetyl phosphate(2-) + ADP ⇌ acetate + ATP  (intracellular)
   Genes: RPD_1128 or MetaCyc_GHDC_1150_MONOMER

25. Acetyl-CoA hydrolase, EC 3.1.2.1
   H2O + acetyl-CoA(4-) ⇌ H(+) + CoA + acetate  (intracellular)
   Genes: RPD_0322 or MetaCyc_GHDC_628_MONOMER or MetaCyc_GHDC_327_MONOMER

26. ATP:acetate adenylyltransferase, EC 6.2.1.1
   H(+) + acetate + ATP ⇌ diphosphate(3-) + acetyl AMP  (intracellular)
   Genes: RPD_0474 or RPD_3103 or RPD_3298 or RPD_3984

27. acetyl adenylate:CoA acetyltransferase, EC 6.2.1.1
   H(+) + AMP + acetyl-CoA(4-) ⇌ CoA + acetyl AMP  (intracellular)
   Genes: RPD_0474 or RPD_3103 or RPD_3298 or RPD_3984

28. ATP:pyruvate,phosphate phosphotransferase, EC 2.7.9.1
   pyruvate + ATP + phosphate ⇌ H(+) + diphosphate(3-) + AMP + phosphoenolpyruvate  (intracellular)
   Genes: RPD_1224 or MetaCyc_GHDC_1246_MONOMER

29. NTP:pyruvate O2-phosphotransferase, EC 2.7.1.40
   pyruvate + ribonucleoside triphosphate ⇌ ribonucleoside diphosphate + phosphoenolpyruvate  (intracellular)
   Genes: RPD_1402 or RPD_2327

30. ATP:pyruvate,water phosphotransferase, EC 2.7.9.2
   H2O + pyruvate + ATP ⇌ 2 H(+) + AMP + phosphoenolpyruvate + phosphate  (intracellular)
   Genes: RPD_1402 or RPD_2327

31. diphosphate:acetate phosphotransferase, EC 2.7.2.12
   acetyl phosphate(2-) + phosphate ⇌ diphosphate(3-) + acetate  (intracellular)
   Genes: RPD_1128

32. Acetaldehyde:NADP+ oxidoreductase, EC 1.2.1.3, 1.2.1.4, 1.2.1.5
   H2O + NADP(+) + acetaldehyde ⇌ 2 H(+) + acetate + NADPH  (intracellular)
   Genes: RPD_2215

33. Acetyl phosphate phosphohydrolase, EC 3.6.1.7
   H2O + acetyl phosphate(2-) ⇌ H(+) + acetate + phosphate  (intracellular)
   Genes: RPD_3091

34. Acetate:CoA ligase (ADP-forming), EC 6.2.1.13
   CoA + acetate + ATP ⇌ acetyl-CoA(4-) + ADP + phosphate  (intracellular)
   Genes: RPD_0474 or RPD_3103 or RPD_3298 or RPD_3984 or MetaCyc_GHDC_488_MONOMER

35. acetyl-CoA:3-methyl-2-oxobutanoate C-acetyltransferase (thioester-hydrolysing, carboxymethyl-forming), EC 2.3.3.13, 4.1.3.12
   H2O + acetyl-CoA(4-) + 3-methyl-2-oxobutanoate ⇌ H(+) + CoA + (2S)-2-isopropylmalate(2-)  (intracellular)
   Genes: RPD_2069 or RPD_2112 or MetaCyc_GHDC_1108_MONOMER or MetaCyc_GHDC_2140_MONOMER

36. acetyl-CoA:2-oxoglutarate C-acetyltransferase (thioester-hydrolysing, carboxymethyl forming), EC 2.3.3.14, 4.1.3.21
   H2O + 2-oxoglutarate + acetyl-CoA(4-) ⇌ H(+) + (2R)-homocitrate + CoA  (intracellular)
   Genes: RPD_1086 or MetaCyc_GHDC_1108_MONOMER

37. Acetyl-CoA:carbon-dioxide ligase (ADP-forming), EC 6.4.1.2
   H(+) + malonyl-CoA(5-) + ADP + phosphate ⇌ acetyl-CoA(4-) + ATP + bicarbonate  (intracellular)
   Genes: RPD_0199 or RPD_0297 or RPD_2431 or RPD_2432

38. Pyruvate:carbon-dioxide ligase (ADP-forming), EC 6.4.1.1
   pyruvate + ATP + bicarbonate ⇌ H(+) + oxaloacetate + ADP + phosphate  (intracellular)

39. (S)-malate:NADP+ oxidoreductase, EC 1.1.1.299, 1.1.1.82
   H(+) + oxaloacetate + NADPH ⇌ NADP(+) + (S)-malate  (intracellular)
   Genes: RPD_0535 or MetaCyc_GHDC_3647_MONOMER

40. oxaloacetate carboxy-lyase (pyruvate-forming), EC 1.1.1.38, 1.1.1.40, 4.1.1.-, 4.1.1.3
   H(+) + oxaloacetate ⇌ CO(2) + pyruvate  (intracellular)
   Genes: MetaCyc_GHDC_1007_MONOMER

41. (S)-Lactate:NAD+ oxidoreductase, EC 1.1.1.27
   H(+) + NADH(2-) + pyruvate ⇌ (S)-lactate + NAD(+)  (intracellular)
   Genes: RPD_3916 or MetaCyc_GHDC_3647_MONOMER

42. (S)-lactaldehyde:NAD+ oxidoreductase, EC 1.2.1.-, 1.2.1.21, 1.2.1.22
   H2O + (S)-lactaldehyde + NAD(+) ⇌ 2 H(+) + NADH(2-) + (S)-lactate  (intracellular)
   Genes: MetaCyc_GHDC_259_MONOMER

43. enzyme N6-(dihydrolipoyl)lysine:NAD+ oxidoreductase, EC 1.8.1.4
   H(+) + NADH(2-) + Enzyme N6-(lipoyl)lysine ⇌ dihydrolipoylprotein + NAD(+)  (intracellular)
   Genes: RPD_0550 or RPD_2807 or RPD_0544 or RPD_0545 or RPD_1531 or RPD_1532 or RPD_4009 or RPD_4010 or RPD_4011 or RPD_2214 or RPD_2809 or RPD_2811 or RPD_2812 or RPD_1510 or RPD_1511 or RPD_1512 or RPD_1514

44. acetaldehyde:NAD+ oxidoreductase (CoA-acetylating), EC 1.2.1.10
   H(+) + NADH(2-) + acetyl-CoA(4-) ⇌ CoA + acetaldehyde + NAD(+)  (intracellular)
   Genes: MetaCyc_GHDC_1528_MONOMER or MetaCyc_GHDC_1860_MONOMER or MetaCyc_GHDC_2246_MONOMER

45. Acetyl-CoA:formate C-acetyltransferase, EC 1.97.1.4, 2.3.1.54
   CoA + pyruvate ⇌ acetyl-CoA(4-) + formate  (intracellular)
   Genes: RPD_0550 or RPD_1510 or RPD_1511 or RPD_1512 or RPD_1514 or RPD_2214 or RPD_2807 or RPD_2809 or RPD_2811 or RPD_2812

46. acetyl-CoA:phosphate acetyltransferase, EC 2.3.1.8
   CoA + acetyl phosphate(2-) ⇌ acetyl-CoA(4-) + phosphate  (intracellular)
   Genes: MetaCyc_GHDC_1149_MONOMER

47. Succinate:ubiquinone oxidoreductase, EC 1.3.5.1
   succinate(2-) + Ubiquinone ⇌ Ubiquinol + fumarate(2-)  (intracellular)
   Genes: RPD_0478 or RPD_0479 or RPD_0480 or RPD_0481

Genes: RPD_2215, MetaCyc_GHDC_1528_MONOMER, MetaCyc_GHDC_1860_MONOMER, MetaCyc_GHDC_2246_MONOMER, RPD_2214, RPD_2811, RPD_2812, RPD_1101, RPD_2098, RPD_2100, RPD_3594, RPD_3688, RPD_0550, RPD_2807, RPD_2809, RPD_1510, RPD_1511, RPD_1512, RPD_1514, MetaCyc_GHDC_2855_MONOMER, MetaCyc_GHDC_2856_MONOMER, RPD_1402, RPD_2327, RPD_2961, MetaCyc_GHDC_1425_MONOMER, MetaCyc_GHDC_2362_MONOMER, RPD_0544, RPD_0545, RPD_1531, RPD_1532, RPD_4009, RPD_4010, RPD_4011, RPD_0365, RPD_1876, MetaCyc_GHDC_377_MONOMER, RPD_0959, MetaCyc_GHDC_1536_MONOMER, MetaCyc_GHDC_1537_MONOMER, MetaCyc_GHDC_1557_MONOMER, MetaCyc_GHDC_4072_MONOMER, MetaCyc_GHDC_4075_MONOMER, RPD_1708, RPD_3360, MetaCyc_GHDC_3418_MONOMER, RPD_0535, MetaCyc_GHDC_549_MONOMER, RPD_0306, RPD_0805, RPD_1858, RPD_3105, RPD_3115, RPD_3306, RPD_3318, RPD_3611, RPD_3991, RPD_2069, RPD_2112, MetaCyc_GHDC_1108_MONOMER, MetaCyc_GHDC_2140_MONOMER, RPD_1086, RPD_1128, MetaCyc_GHDC_1150_MONOMER, RPD_1224, MetaCyc_GHDC_1246_MONOMER, RPD_2528, RPD_3364, RPD_0093, MetaCyc_GHDC_95_MONOMER, RPD_2946, MetaCyc_GHDC_3647_MONOMER, MetaCyc_GHDC_2995_MONOMER, RPD_1375, MetaCyc_GHDC_1398_MONOMER, RPD_3916, RPD_0474, RPD_3103, RPD_3298, RPD_3984, RPD_0322, MetaCyc_GHDC_628_MONOMER, MetaCyc_GHDC_327_MONOMER, RPD_0199, RPD_0297, RPD_2431, RPD_2432, RPD_3091, MetaCyc_GHDC_488_MONOMER, RPD_0478, RPD_0479, RPD_0480, RPD_0481, MetaCyc_GHDC_1149_MONOMER, MetaCyc_GHDC_1007_MONOMER, MetaCyc_GHDC_259_MONOMER